One subsystem of R_intestinalis_L182 (cumbof/muODE), a genome-scale metabolic model of an organism or community that the file does not name: 5 reactions and 3 genes.

1. alpha-D-Glucose 1-phosphate 1,6-phosphomutase, EC 5.4.2.2
   Glucose-1-phosphate <-> D-glucose-6-phosphate  (cytosol)
   Genes: LR027880_1_1061 or LR027880_1_3388

2. D-Ribose 1,5-phosphomutase, EC 5.4.2.2
   Ribose 1-phosphate <-> ribose-5-phosphate  (cytosol)
   Genes: LR027880_1_1061 or LR027880_1_1668 or LR027880_1_3388

3. alpha-D-Hexose 1-phosphate 1,6-phosphomutase, EC 5.4.2.2
   alpha-D-Hexose 1-phosphate <-> alpha-D-Hexose 6-phosphate  (cytosol)
   Genes: LR027880_1_1061 or LR027880_1_3388

4. alpha-D-glucose 1,6-phosphomutase, EC 5.4.2.2
   Glucose-1-phosphate <-> beta-D-Glucose 6-phosphate  (cytosol)
   Genes: LR027880_1_1061 or LR027880_1_3388

5. D-Ribose 1,5-phosphomutase, EC 5.4.2.2
   Ribose 1-phosphate <-> alpha-D-Ribose 5-phosphate  (cytosol)
   Genes: LR027880_1_1061 or LR027880_1_1668 or LR027880_1_3388

Genes: LR027880_1_1061, LR027880_1_3388, LR027880_1_1668

Subsystem: UDP-alpha-D-glucose biosynthesis I